One subsystem of Path2Models BMID000000141794, a genome-scale metabolic model of Halanaerobium sp. (strain sapolanicus): 16 reactions and 24 genes.
The model assigns no subsystems; reactions are grouped by the KEGG pathway of their KEGG reaction, so a group may be only a fragment of its pathway. Arrows are two-way because the pipeline did not curate directions.

1. 5,6-Dihydrouracil amidohydrolase, EC 3.5.2.2
   H2O + 5,6-dihydrouracil <-> H(+) + N-carbamoyl-beta-alaninate  (intracellular)
   Genes: Halsa_2172

2. pyruvate:pyruvate acetaldehydetransferase (decarboxylating), EC 2.2.1.6, 4.1.3.18
   H(+) + 2 pyruvate <-> CO(2) + 2-acetyllactate  (intracellular)
   Genes: Halsa_1147 or Halsa_1425 or Halsa_1426 or MetaCyc_GHYV_1160_MONOMER or MetaCyc_GHYV_1446_MONOMER or MetaCyc_GHYV_1447_MONOMER

3. 2,3-Dihydroxy-3-methylbutanoate:NADP+ oxidoreductase (isomerizing), EC 1.1.1.86
   H(+) + 2-acetyllactate + NADPH <-> NADP(+) + 2,3-dihydroxy-3-methylbutanoate  (intracellular)
   Genes: Halsa_1424 or MetaCyc_GHYV_1445_MONOMER

4. 2,3-Dihydroxy-3-methylbutanoate hydro-lyase, EC 4.2.1.9
   2,3-dihydroxy-3-methylbutanoate <-> H2O + 3-methyl-2-oxobutanoate  (intracellular)
   Genes: Halsa_1427 or MetaCyc_GHYV_1448_MONOMER

5. L-Valine:2-oxoglutarate aminotransferase, EC 2.6.1.42, 2.6.1.6
   3-methyl-2-oxobutanoate + L-glutamate <-> L-valine zwitterion + 2-oxoglutarate  (intracellular)
   Genes: Halsa_0264 or Halsa_1428 or Halsa_0698 or MetaCyc_GHYV_270_MONOMER

6. N-[(R)-4'-Phosphopantothenoyl]-L-cysteine carboxy-lyase, EC 4.1.1.36
   H(+) + N-[(R)-4-phosphonatopantothenoyl]-L-cysteinate <-> CO(2) + D-pantetheine 4'-phosphate  (intracellular)
   Genes: Halsa_1584 or MetaCyc_GHYV_1617_MONOMER

7. ATP:pantothenate 4'-phosphotransferase, EC 2.7.1.33, 2.7.1.34
   H(+) + D-pantetheine 4'-phosphate + ADP <-> pantetheine + ATP  (intracellular)
   Genes: Halsa_1958

8. ATP:pantetheine-4'-phosphate adenylyltransferase, EC 2.7.7.3
   H(+) + ATP + D-pantetheine 4'-phosphate <-> diphosphate(3-) + 3'-dephospho-CoA(2-)  (intracellular)
   Genes: Halsa_1564 or MetaCyc_GHYV_1597_MONOMER

9. ATP:dephospho-CoA 3'-phosphotransferase, EC 2.7.1.24
   H(+) + CoA + ADP <-> ATP + 3'-dephospho-CoA(2-)  (intracellular)
   Genes: Halsa_1749 or MetaCyc_GHYV_1791_MONOMER

10. Dephospho-CoA nucleotidohydrolase, EC 3.6.1.9
   H2O + 3'-dephospho-CoA(2-) <-> 2 H(+) + AMP + D-pantetheine 4'-phosphate  (intracellular)
   Genes: Halsa_1564

11. [Acyl-carrier-protein] 4'-pantetheine-phosphohydrolase, EC 3.1.4.14
   H2O + holo-[acyl-carrier protein] <-> apo-[acyl-carrier protein] + D-pantetheine 4'-phosphate  (intracellular)

12. CoA:apo-[acyl-carrier-protein] pantetheinephosphotransferase, EC 2.7.8.-, 2.7.8.7
   CoA + apo-[acyl-carrier protein] <-> adenosine 3',5'-bisphosphate + holo-[acyl-carrier protein]  (intracellular)
   Genes: Halsa_1878 or MetaCyc_GHYV_1921_MONOMER

13. (R)-4'-Phosphopantothenate:L-cysteine ligase, EC 6.3.2.5
   H(+) + diphosphate(3-) + AMP + N-[(R)-4-phosphonatopantothenoyl]-L-cysteinate <-> ATP + (R)-4'-phosphopantothenate + L-cysteine zwitterion  (intracellular)
   Genes: Halsa_1584

14. (R)-4'-Phosphopantothenate:L-cysteine ligase, EC 6.3.2.5
   (R)-4'-phosphopantothenate + L-cysteine zwitterion + CTP(3-) <-> H(+) + diphosphate(3-) + CMP + N-[(R)-4-phosphonatopantothenoyl]-L-cysteinate  (intracellular)
   Genes: Halsa_1584 or MetaCyc_GHYV_1617_MONOMER

15. ATP:pantothenate 4'-phosphotransferase, EC 2.7.1.33
   H(+) + N-[(R)-4-phosphonatopantothenoyl]-L-cysteinate + ADP <-> ATP + N-[(R)-pantothenoyl]-L-cysteinate  (intracellular)
   Genes: Halsa_1958

16. ATP:pantothenate 4'-phosphotransferase, EC 2.7.1.33
   H(+) + (R)-4'-phosphopantothenate + ADP <-> ATP + (R)-pantothenate  (intracellular)
   Genes: Halsa_1958

Subsystem: Pantothenate and CoA biosynthesis